De Novo Triacylglycerol Biosynthesis TG(22:0/22:4(7Z,10Z,13Z,16Z)/22:5(4Z,7Z,10Z,13Z,16Z)) (SMP0019911, PW020786)

Organism: Homo sapiens
Category: Metabolite Pathway / Metabolic

Reactions and transport:
1. NADH + Dihydroxyacetone phosphate + Hydrogen Ion => NAD + Glycerol 3-phosphate; enzyme: Glycerol-3-phosphate dehydrogenase [NAD(+)], cytoplasmic (GPD1)
2. Docosanoyl-CoA + Glycerol 3-phosphate => Coenzyme A + LPA(22:0/0:0); enzyme: Glycerol-3-phosphate acyltransferase 1, mitochondrial (GPAM)
3. LPA(22:0/0:0) + Adrenoyl-CoA => Coenzyme A + PA(22:0/22:4(7Z,10Z,13Z,16Z)); enzyme: 1-acyl-sn-glycerol-3-phosphate acyltransferase alpha (AGPAT1)
4. Water + PA(22:0/22:4(7Z,10Z,13Z,16Z)) => DG(22:0/22:4(7Z,10Z,13Z,16Z)/0:0) + Phosphate; enzyme: Phosphatidate phosphatase LPIN1 (LPIN1)
5. DG(22:0/22:4(7Z,10Z,13Z,16Z)/0:0) + Osbondoyl-CoA => Coenzyme A + TG(22:0/22:4(7Z,10Z,13Z,16Z)/22:5(4Z,7Z,10Z,13Z,16Z)); enzyme: Diacylglycerol O-acyltransferase 1 (DGAT1)

Linked pathways:
Glycolysis via Dihydroxyacetone phosphate

Proteins:
Glycerol-3-phosphate acyltransferase 1, mitochondrial (GPAM, Q9HCL2); Glycerol-3-phosphate dehydrogenase [NAD(+)], cytoplasmic (GPD1, P21695); 1-acyl-sn-glycerol-3-phosphate acyltransferase alpha (AGPAT1, Q99943); Diacylglycerol O-acyltransferase 1 (DGAT1, O75907); Phosphatidate phosphatase LPIN1 (LPIN1, Q14693)

Metabolites:
Adrenoyl-CoA; Coenzyme A; DG(22:0/22:4(7Z,10Z,13Z,16Z)/0:0); Dihydroxyacetone phosphate; Docosanoyl-CoA; Glycerol 3-phosphate; Hydrogen Ion; LPA(22:0/0:0); NAD; NADH; Osbondoyl-CoA; PA(22:0/22:4(7Z,10Z,13Z,16Z)); Phosphate; TG(22:0/22:4(7Z,10Z,13Z,16Z)/22:5(4Z,7Z,10Z,13Z,16Z)); Water

Description:
A triglyceride (TG, triacylglycerol, TAG, or triacylglyceride) is an ester derived from glycerol and three fatty acids. Triglycerides are the main constituents of body fat in humans and other animals, as well as vegetable fat. They are also present in the blood to enable the bidirectional transference of adipose fat and blood glucose from the liver, and are a major component of human skin oils. (Wikipedia) De novo biosynthesis of triglycerides is also known as the phosphatidic acid pathway, and it is mainly associated with the liver and adipose tissue. All membrane-localized enzymes are coloured dark green in the image. First, dihydroxyacetone phosphate (or glycerone phosphate) from glycolysis is used by the cytosolic enzyme glycerol-3-phosphate dehydrogenase [NAD(+)] to synthesize sn-glycerol 3-phosphate. Second, the mitochondrial outer membrane enzyme glycerol-3-phosphate acyltransferase esterifies an acyl-group to the sn-1 position of sn-glycerol 3-phosphate to form 1-acyl-sn-glycerol 3-phosphate (lysophosphatidic acid or LPA). The next three steps are localized to the endoplasmic reticulum membrane. The enzyme 1-acyl-sn-glycerol-3-phosphate acyltransferase converts LPA into phosphatidic acid (1,2-diacyl-sn-glycerol 3-phosphate) by esterifying an acyl-group to the sn-2 position of the glycerol backbone. Next, magnesium-dependent phosphatidate phosphatase catalyzes the conversion of phosphatidic acid into diacylglycerol. Last, the enzyme diacylglycerol O-acyltransferase synthesizes triacylglycerol from diacylglycerol and a fatty acyl-CoA.

References:
PMID 18238778, PMID 21873652, PMID 16214399, PMID 8944226, PMID 24549054, PMID 7772607, PMID 14702039, PMID 17974005